One subsystem of Fig3A_workspace (cristalzucsd/Achromobacter_xylosoxidans), a genome-scale metabolic model of Achromobacter: 344 reactions and 243 genes (part 2 of 3).
The model file names no subsystems; reactions are grouped by the subsystem or pathway that their identifiers have in BiGG, VMH, KEGG or MetaCyc, so a group may be only a fragment of its pathway.

reaction | equation | compartment | EC | gene rule | PMID
Sn-glycerol-3-phosphoserine transport via ABC system (periplasm) | ATP [cytosol] + Glycerophosphoserine [periplasm] + H2O [cytosol] → ADP [cytosol] + Glycerophosphoserine [cytosol] + H+ [cytosol] + Phosphate [cytosol] | several | - | G_fig_222_273_peg_3154 and G_fig_222_273_peg_3155 and G_fig_222_273_peg_3156 and G_fig_222_273_peg_3157 | -
Glucose-6-phosphate transport via phosphate antiport (periplasm) | D-Glucose 6-phosphate [periplasm] + 2 Phosphate [cytosol] → D-Glucose 6-phosphate [cytosol] + 2 Phosphate [periplasm] | several | - | - | -
L-galactonate transport via proton symport (periplasm) | L-Galactonate [periplasm] + H+ [periplasm] → L-Galactonate [cytosol] + H+ [cytosol] | several | - | G_fig_222_273_peg_4618 | -
D-galactonate transport via proton symport (periplasm) | D-Galactonate [periplasm] + H+ [periplasm] → D-Galactonate [cytosol] + H+ [cytosol] | several | - | G_fig_222_273_peg_5494 | -
D-galactarte transport via proton symport, reversible (periplasm) | D-Galactarate [periplasm] + H+ [periplasm] → D-Galactarate [cytosol] + H+ [cytosol] | several | - | G_fig_222_273_peg_2307 | -
Galactitol transport via PEP:Pyr PTS (periplasm) | Galactitol [periplasm] + Phosphoenolpyruvate [cytosol] → Galactitol 1-phosphate [cytosol] + Pyruvate [cytosol] | several | - | G_fig_222_273_peg_2198 | -
D-galacturonate transport via proton symport, reversible (periplasm) | D-Galacturonate [periplasm] + H+ [periplasm] → D-Galacturonate [cytosol] + H+ [cytosol] | several | - | G_fig_222_273_peg_2268 or (G_fig_222_273_peg_5342 and G_fig_222_273_peg_5343 and G_fig_222_273_peg_5344) | -
D-galactose transport via ABC system (periplasm) | ATP [cytosol] + D-Galactose [periplasm] + H2O [cytosol] → ADP [cytosol] + D-Galactose [cytosol] + H+ [cytosol] + Phosphate [cytosol] | several | 3.6.3.17 | G_fig_222_273_peg_56 | -
D-Glucosamine 6-phosphate transport via phosphate antiport (periplasm) | D-Glucosamine 6-phosphate [periplasm] + 2 Phosphate [cytosol] → D-Glucosamine 6-phosphate [cytosol] + 2 Phosphate [periplasm] | several | - | - | -
D-glucosamine transport via PEP:Pyr PTS (periplasm) | D-Glucosamine [periplasm] + Phosphoenolpyruvate [cytosol] → D-Glucosamine 6-phosphate [cytosol] + Pyruvate [cytosol] | several | - | G_fig_222_273_peg_2198 | -
D-gluconate transport via proton symport, reversible (periplasm) | D-Gluconate [periplasm] + H+ [periplasm] → D-Gluconate [cytosol] + H+ [cytosol] | several | - | G_fig_222_273_peg_182 | -
D-glucarate transport via proton symport, reversible (periplasm) | D-Glucarate [periplasm] + H+ [periplasm] → D-Glucarate [cytosol] + H+ [cytosol] | several | - | G_fig_222_273_peg_2307 | -
D-glucuronate transport via proton symport, reversible (periplasm) | D-Glucuronate [periplasm] + H+ [periplasm] → D-Glucuronate [cytosol] + H+ [cytosol] | several | - | G_fig_222_273_peg_2268 or G_fig_222_273_peg_4380 or (G_fig_222_273_peg_5342 and G_fig_222_273_peg_5343 and G_fig_222_273_peg_5344) | -
D-glucose transport via ABC system (periplasm) | ATP [cytosol] + D-Glucose [periplasm] + H2O [cytosol] → ADP [cytosol] + D-Glucose [cytosol] + H+ [cytosol] + Phosphate [cytosol] | several | 3.6.3.17 | G_fig_222_273_peg_56 or G_fig_222_273_peg_599 | -
D-glucose transport via PEP:Pyr PTS (periplasm) | D-Glucose [periplasm] + Phosphoenolpyruvate [cytosol] → D-Glucose 6-phosphate [cytosol] + Pyruvate [cytosol] | several | - | G_fig_222_273_peg_2198 | -
L-glutamine transport via ABC system (periplasm) | ATP [cytosol] + L-Glutamine [periplasm] + H2O [cytosol] → ADP [cytosol] + L-Glutamine [cytosol] + H+ [cytosol] + Phosphate [cytosol] | several | 3.6.3.21 | (G_fig_222_273_peg_548 and G_fig_222_273_peg_84) or (G_fig_222_273_peg_3228 and G_fig_222_273_peg_3229 and G_fig_222_273_peg_3230) | -
Glutarate reversible transport via symport  periplasm | Glutarate [periplasm] + H+ [periplasm] → Glutarate [cytosol] + H+ [cytosol] | several | - | G_fig_222_273_peg_4039 | -
L-glutamate transport via ABC system (periplasm) | ATP [cytosol] + L-Glutamate [periplasm] + H2O [cytosol] → ADP [cytosol] + L-Glutamate [cytosol] + H+ [cytosol] + Phosphate [cytosol] | several | 3.6.3.21 | (G_fig_222_273_peg_12 and G_fig_222_273_peg_14) or (G_fig_222_273_peg_12 and G_fig_222_273_peg_14 and G_fig_222_273_peg_15) or (G_fig_222_273_peg_12 and G_fig_222_273_peg_13 and G_fig_222_273_peg_14 and G_fig_222_273_peg_15) or (G_fig_222_273_peg_12 and G_fig_222_273_peg_14 and G_fig_222_273_peg_15 and G_fig_222_273_peg_644) or (G_fig_222_273_peg_5507 and G_fig_222_273_peg_561 and G_fig_222_273_peg_562 and G_fig_222_273_peg_563) | -
4-aminobutyrate/glutamate antiport (periplasm) | 4-Aminobutanoate [cytosol] + L-Glutamate [periplasm] ⇌ 4-Aminobutanoate [periplasm] + L-Glutamate [cytosol] | several | - | - | -
4-aminobutyrate transport in via proton symport (periplasm) | 4-Aminobutanoate [periplasm] + H+ [periplasm] → 4-Aminobutanoate [cytosol] + H+ [cytosol] | several | - | G_fig_222_273_peg_4229 | -
L-glutamate transport via proton symport, reversible (periplasm) | L-Glutamate [periplasm] + H+ [periplasm] → L-Glutamate [cytosol] + H+ [cytosol] | several | - | G_fig_222_273_peg_3238 and G_fig_222_273_peg_545 | -
Na+/glutamate symport (periplasm) | L-Glutamate [periplasm] + Sodium [periplasm] → L-Glutamate [cytosol] + Sodium [cytosol] | several | - | G_fig_222_273_peg_809 or (G_fig_222_273_peg_3238 and G_fig_222_273_peg_545) | -
Sn-Glycerol 2-phosphate transport via ABC system (periplasm) | ATP [cytosol] + Glycerol 2-phosphate [periplasm] + H2O [cytosol] → ADP [cytosol] + Glycerol 2-phosphate [cytosol] + H+ [cytosol] + Phosphate [cytosol] | several | - | G_fig_222_273_peg_3154 and G_fig_222_273_peg_3155 and G_fig_222_273_peg_3156 and G_fig_222_273_peg_3157 | -
Sn-Glycerol 3-phosphate transport via ABC system (periplasm) | ATP [cytosol] + Glycerol 3-phosphate [periplasm] + H2O [cytosol] → ADP [cytosol] + Glycerol 3-phosphate [cytosol] + H+ [cytosol] + Phosphate [cytosol] | several | 3.6.3.20 | G_fig_222_273_peg_3154 and G_fig_222_273_peg_3155 and G_fig_222_273_peg_3156 and G_fig_222_273_peg_3157 | -
D-glycerate transport via proton symport, reversible (periplasm) | (R)-Glycerate [periplasm] + H+ [periplasm] → (R)-Glycerate [cytosol] + H+ [cytosol] | several | - | - | -
Glycolate transport via sodium symport (periplasm) | Glycolate [periplasm] + Sodium [periplasm] → Glycolate [cytosol] + Sodium [cytosol] | several | - | - | -
Glycerol transport via channel (periplasm) | Glycerol [cytosol] ⇌ Glycerol [periplasm] | several | - | none (spontaneous) | -
Glycine transport via facillitated diffusion | Glycine [cytosol] ⇌ Glycine [periplasm] | several | - | - | -
Guanosine transport out via proton antiport (periplasm) | Guanosine [cytosol] + H+ [periplasm] → Guanosine [periplasm] + H+ [cytosol] | several | - | G_fig_222_273_peg_2457 | -
Guanine transport in via proton symport (periplasm) | Guanine [periplasm] + H+ [periplasm] → Guanine [cytosol] + H+ [cytosol] | several | - | G_fig_222_273_peg_3279 | -
Guanine transport via diffusion (periplasm) | Guanine [periplasm] ⇌ Guanine [cytosol] | several | - | - | -
H2O transport via diffusion (periplasm) | H2O [periplasm] ⇌ H2O [cytosol] | several | - | G_fig_222_273_peg_3899 (can also be spontaneous) | -
H2s transport (periplasm) | Hydrogen sulfide [cytosol] → Hydrogen sulfide [periplasm] | several | - | none (spontaneous) | -
Hydrogen transport diffusion (periplasm) | Hydrogen [periplasm] ⇌ Hydrogen [cytosol] | several | - | none (spontaneous) | -
S 3 Hydroxyacetylthio acid transport diffusion C40   periplasm | 3 Hydroxy 4 acetylthiobutanoic acid [periplasm] ⇌ 3 Hydroxy 4 acetylthiobutanoic acid [cytosol] | several | - | - | -
3-hydroxycinnamic acid transport via proton symport, reversible (periplasm) | 3-hydroxycinnamic acid [periplasm] + H+ [periplasm] → 3-hydroxycinnamic acid [cytosol] + H+ [cytosol] | several | - | G_fig_222_273_peg_4807 | -
Hexanoate transport via proton symport, reversible (periplasm) | H+ [periplasm] + Hexanoate (n-C6:0) [periplasm] → H+ [cytosol] + Hexanoate (n-C6:0) [cytosol] | several | - | G_fig_222_273_peg_5601 | -
L-histidine transport via ABC system (periplasm) | ATP [cytosol] + H2O [cytosol] + L-Histidine [periplasm] → ADP [cytosol] + H+ [cytosol] + L-Histidine [cytosol] + Phosphate [cytosol] | several | 3.6.3.21 | G_fig_222_273_peg_4274 or (G_fig_222_273_peg_1370 and G_fig_222_273_peg_4683) or (G_fig_222_273_peg_5507 and G_fig_222_273_peg_561 and G_fig_222_273_peg_562 and G_fig_222_273_peg_563) | -
L-histidine reversible transport via proton symport (periplasm) | H+ [periplasm] + L-Histidine [periplasm] → H+ [cytosol] + L-Histidine [cytosol] | several | - | G_fig_222_273_peg_3289 | -
L-homoserineserine efflux via proton symport | H+ [periplasm] + L-Homoserine [cytosol] → H+ [cytosol] + L-Homoserine [periplasm] | several | - | G_fig_222_273_peg_162 or G_fig_222_273_peg_2045 or G_fig_222_273_peg_2177 or G_fig_222_273_peg_5649 or G_fig_222_273_peg_5706 | -
3-(3-hydroxyphenyl)propionate transport via proton symport, reversible (periplasm) | 3-(3-hydroxy-phenyl)propionate [periplasm] + H+ [periplasm] → 3-(3-hydroxy-phenyl)propionate [cytosol] + H+ [cytosol] | several | - | G_fig_222_273_peg_4807 | -
Hypoxanthine transport in via proton symport (periplasm) | H+ [periplasm] + Hypoxanthine [periplasm] → H+ [cytosol] + Hypoxanthine [cytosol] | several | - | G_fig_222_273_peg_3279 | -
Hypoxanthine transport (periplasm) | Hypoxanthine [periplasm] ⇌ Hypoxanthine [cytosol] | several | - | - | -
Citrate transport via sodium symport  periplasm | Isocitrate [periplasm] + Sodium [periplasm] → Isocitrate [cytosol] + Sodium [cytosol] | several | - | G_fig_222_273_peg_6064 and G_fig_222_273_peg_6065 and G_fig_222_273_peg_6066 | -
Isocitrate transport in via proton symport | H+ [periplasm] + Isocitrate [periplasm] → H+ [cytosol] + Isocitrate [cytosol] | several | - | G_fig_222_273_peg_1272 or G_fig_222_273_peg_5655 | -
Isocitrate transport periplasm | Isocitrate [periplasm] → Isocitrate [cytosol] | several | - | G_fig_222_273_peg_6064 and G_fig_222_273_peg_6065 and G_fig_222_273_peg_6066 | -
L-idonate transport via proton symport, reversible (periplasm) | H+ [periplasm] + L-Idonate [periplasm] → H+ [cytosol] + L-Idonate [cytosol] | several | 3.6.3 | - | -
Indole transport via proton symport, irreversible (periplasm) | H+ [periplasm] + Indole [periplasm] → H+ [cytosol] + Indole [cytosol] | several | - | G_fig_222_273_peg_2543 or (G_fig_222_273_peg_2543 and G_fig_222_273_peg_2544) or (G_fig_222_273_peg_2543 and G_fig_222_273_peg_535) or (G_fig_222_273_peg_2543 and G_fig_222_273_peg_2544 and G_fig_222_273_peg_535) | -
Inosine transport out via proton antiport (perisplasm) | H+ [periplasm] + Inosine [cytosol] → H+ [cytosol] + Inosine [periplasm] | several | - | G_fig_222_273_peg_2457 | -
Isethionate transport via ABC system (periplasm) | ATP [cytosol] + H2O [cytosol] + Isethionic acid [periplasm] → ADP [cytosol] + H+ [cytosol] + Isethionic acid [cytosol] + Phosphate [cytosol] | several | - | G_fig_222_273_peg_2921 or G_fig_222_273_peg_3288 or (G_fig_222_273_peg_2252 and G_fig_222_273_peg_2316) or (G_fig_222_273_peg_2738 and G_fig_222_273_peg_2740) or (G_fig_222_273_peg_2921 and G_fig_222_273_peg_368) or (G_fig_222_273_peg_368 and G_fig_222_273_peg_4448) or (G_fig_222_273_peg_2737 and G_fig_222_273_peg_2738 and G_fig_222_273_peg_2740) or (G_fig_222_273_peg_2740 and G_fig_222_273_peg_3286 and G_fig_222_273_peg_3288) or (G_fig_222_273_peg_2921 and G_fig_222_273_peg_361 and G_fig_222_273_peg_368) or (G_fig_222_273_peg_2921 and G_fig_222_273_peg_368 and G_fig_222_273_peg_4448) | -
L-alanyl-D-glutamate transport in via proton symport (periplasm) | L-alanine-D-glutamate [periplasm] + H+ [periplasm] → L-alanine-D-glutamate [cytosol] + H+ [cytosol] | several | - | - | -
Lactose transport via proton aniport (periplasm) | H+ [periplasm] + Lactose [cytosol] → H+ [cytosol] + Lactose [periplasm] | several | - | G_fig_222_273_peg_1553 or G_fig_222_273_peg_2705 or G_fig_222_273_peg_5499 | -
L-cysteate transport via ABC system (periplasm) | L-Cysteate [periplasm] + ATP [cytosol] + H2O [cytosol] → L-Cysteate [cytosol] + ADP [cytosol] + H+ [cytosol] + Phosphate [cytosol] | several | - | G_fig_222_273_peg_3288 or (G_fig_222_273_peg_2252 and G_fig_222_273_peg_2316) | -
Lipoate transport via proton symport (periplasm) | H+ [periplasm] + Lipoate [periplasm] → H+ [cytosol] + Lipoate [cytosol] | several | - | - | -
L-Lyxose transport via proton symport (periplasm) | H+ [periplasm] + L-Lyxose [periplasm] → H+ [cytosol] + L-Lyxose [cytosol] | several | - | - | -
L-lactate reversible transport via proton symport (periplasm) | H+ [periplasm] + L-Lactate [periplasm] → H+ [cytosol] + L-Lactate [cytosol] | several | - | - | -
D-Malate transport via proton symport (2 H) (periplasm) | 2 H+ [periplasm] + D-Malate [periplasm] → 2 H+ [cytosol] + D-Malate [cytosol] | several | - | - | -
Maltohexaose transport via ABC system (periplasm) | ATP [cytosol] + H2O [cytosol] + Maltohexaose [periplasm] → ADP [cytosol] + H+ [cytosol] + Maltohexaose [cytosol] + Phosphate [cytosol] | several | - | G_fig_222_273_peg_599 | -
Maltose transport via ABC system (periplasm) | ATP [cytosol] + H2O [cytosol] + Maltose [periplasm] → ADP [cytosol] + H+ [cytosol] + Maltose [cytosol] + Phosphate [cytosol] | several | 3.6.3.19 | G_fig_222_273_peg_599 | -
Maltose transport via PEP:Pyr PTS (periplasm) | Maltose [periplasm] + Phosphoenolpyruvate [cytosol] → Maltose 6'-phosphate [cytosol] + Pyruvate [cytosol] | several | - | G_fig_222_273_peg_2198 | -
Mannose-6-phosphate transport via phosphate antiport (periplasm) | D-Mannose 6-phosphate [periplasm] + 2 Phosphate [cytosol] → D-Mannose 6-phosphate [cytosol] + 2 Phosphate [periplasm] | several | - | - | -
2-O-alpha-mannosyl-D-glycerate transport via PEP:Pyr PTS (periplasm) | 2(alpha-D-Mannosyl)-D-glycerate [periplasm] + Phosphoenolpyruvate [cytosol] → 2(alpha-D-Mannosyl-6-phosphate)-D-glycerate [cytosol] + Pyruvate [cytosol] | several | - | G_fig_222_273_peg_2198 or (G_fig_222_273_peg_2198 and G_fig_222_273_peg_5748) | -
D-mannose transport via PEP:Pyr PTS (periplasm) | D-Mannose [periplasm] + Phosphoenolpyruvate [cytosol] → D-Mannose 6-phosphate [cytosol] + Pyruvate [cytosol] | several | - | G_fig_222_273_peg_2198 | -
Methanol reversible transport via diffusion (periplasm) | Methanol [periplasm] ⇌ Methanol [cytosol] | several | - | none (spontaneous) | -
D-methionine transport via ABC system (periplasm) | ATP [cytosol] + H2O [cytosol] + D-Methionine [periplasm] → ADP [cytosol] + H+ [cytosol] + D-Methionine [cytosol] + Phosphate [cytosol] | several | - | G_fig_222_273_peg_365 or (G_fig_222_273_peg_365 and G_fig_222_273_peg_921) or (G_fig_222_273_peg_3130 and G_fig_222_273_peg_4112 and G_fig_222_273_peg_920) or (G_fig_222_273_peg_365 and G_fig_222_273_peg_366 and G_fig_222_273_peg_5762) | -
1-O-methyl-Beta-D-glucuronate transport via proton symport (periplasm) | H+ [periplasm] + 1-O-methyl-Beta-D-glucuronate [periplasm] → H+ [cytosol] + 1-O-methyl-Beta-D-glucuronate [cytosol] | several | - | - | -
L-methionine S-oxide transport via ABC system (periplasm) | ATP [cytosol] + H2O [cytosol] + L-Methionine Sulfoxide [periplasm] → ADP [cytosol] + H+ [cytosol] + L-Methionine Sulfoxide [cytosol] + Phosphate [cytosol] | several | - | - | -
L-methionine R-oxide transport via ABC system (periplasm) | ATP [cytosol] + H2O [cytosol] + L-methionine-R-sulfoxide [periplasm] → ADP [cytosol] + H+ [cytosol] + L-methionine-R-sulfoxide [cytosol] + Phosphate [cytosol] | several | - | - | -
Magnesium transport in via proton symport (periplasm) | H+ [periplasm] + Magnesium [periplasm] → H+ [cytosol] + Magnesium [cytosol] | several | - | G_fig_222_273_peg_4126 | -
S-methylmethionine permease (periplasm) | H+ [periplasm] + S-Methyl-L-methionine [periplasm] → H+ [cytosol] + S-Methyl-L-methionine [cytosol] | several | - | - | -
Mannitol transport via PEP:Pyr PTS (periplasm) | D-Mannitol [periplasm] + Phosphoenolpyruvate [cytosol] → D-Mannitol 1-phosphate [cytosol] + Pyruvate [cytosol] | several | - | G_fig_222_273_peg_2198 | -
Methanesulfonate transport via ABC system (periplasm) | ATP [cytosol] + H2O [cytosol] + Methanesulfonate [periplasm] → ADP [cytosol] + H+ [cytosol] + Methanesulfonate [cytosol] + Phosphate [cytosol] | several | - | G_fig_222_273_peg_2921 or G_fig_222_273_peg_3288 or (G_fig_222_273_peg_2252 and G_fig_222_273_peg_2316) or (G_fig_222_273_peg_2921 and G_fig_222_273_peg_368) or (G_fig_222_273_peg_368 and G_fig_222_273_peg_4448) or (G_fig_222_273_peg_2737 and G_fig_222_273_peg_2738 and G_fig_222_273_peg_2740) or (G_fig_222_273_peg_2921 and G_fig_222_273_peg_361 and G_fig_222_273_peg_368) or (G_fig_222_273_peg_2921 and G_fig_222_273_peg_368 and G_fig_222_273_peg_4448) | -
Passive diffusion | M-Xylene [periplasm] ⇌ M-Xylene [cytosol] | several | - | - | -
Nicotinic acid transport via proton symport  periplasm | H+ [periplasm] + Nicotinate [periplasm] → H+ [cytosol] + Nicotinate [cytosol] | several | - | G_fig_222_273_peg_3841 | -
Nickel transport out via antiport (periplasm) | H+ [periplasm] + Potassium [periplasm] + Nickel [cytosol] → H+ [cytosol] + Potassium [cytosol] + Nickel [periplasm] | several | - | G_fig_222_273_peg_1296 or G_fig_222_273_peg_1552 | -
NMN transport via NMN glycohydrolase (periplasm) | H2O [cytosol] + NMN [periplasm] → H+ [cytosol] + Nicotinamide [cytosol] + Alpha-D-Ribose 5-phosphate [cytosol] | several | 3.2.2.14 | - | -
Nitrate transport via ABC system (periplasm) | ATP [cytosol] + H2O [cytosol] + Nitrate [periplasm] → ADP [cytosol] + H+ [cytosol] + Nitrate [cytosol] + Phosphate [cytosol] | several | 3.6.3.26 | G_fig_222_273_peg_4930 or (G_fig_222_273_peg_1941 and G_fig_222_273_peg_4930) or (G_fig_222_273_peg_3286 and G_fig_222_273_peg_4794) or (G_fig_222_273_peg_4930 and G_fig_222_273_peg_4931) or (G_fig_222_273_peg_4930 and G_fig_222_273_peg_4932) or (G_fig_222_273_peg_1941 and G_fig_222_273_peg_4930 and G_fig_222_273_peg_4931) or (G_fig_222_273_peg_1941 and G_fig_222_273_peg_4930 and G_fig_222_273_peg_4932) or (G_fig_222_273_peg_2804 and G_fig_222_273_peg_2805 and G_fig_222_273_peg_2806) or (G_fig_222_273_peg_4930 and G_fig_222_273_peg_4931 and G_fig_222_273_peg_4932) or (G_fig_222_273_peg_1941 and G_fig_222_273_peg_4930 and G_fig_222_273_peg_4931 and G_fig_222_273_peg_4932) | -
Nitrate transport in via proton symport (periplasm) | H+ [periplasm] + Nitrate [periplasm] → H+ [cytosol] + Nitrate [cytosol] | several | - | G_fig_222_273_peg_2779 | -
Orotate transport via proton symport (2 H) (periplasm) | 2 H+ [periplasm] + Orotate [periplasm] → 2 H+ [cytosol] + Orotate [cytosol] | several | - | - | -
Phosphatidate transport via ABC system (n-C12:0, periplasm) | ATP [cytosol] + H2O [cytosol] + 1,2-didodecanoyl-sn-glycerol 3-phosphate [cytosol] → ADP [cytosol] + H+ [cytosol] + 1,2-didodecanoyl-sn-glycerol 3-phosphate [periplasm] + Phosphate [cytosol] | several | - | G_fig_222_273_peg_1530 or G_fig_222_273_peg_1954 | -
Phosphatidate transport via ABC system (n-C14:0, periplasm) | ATP [cytosol] + H2O [cytosol] + 1,2-ditetradecanoyl-sn-glycerol 3-phosphate [cytosol] → ADP [cytosol] + H+ [cytosol] + 1,2-ditetradecanoyl-sn-glycerol 3-phosphate [periplasm] + Phosphate [cytosol] | several | - | G_fig_222_273_peg_1530 or G_fig_222_273_peg_1954 | -
Phosphatidate transport via ABC system (n-C14:1, periplasm) | ATP [cytosol] + H2O [cytosol] + 1,2-ditetradec-7-enoyl-sn-glycerol 3-phosphate [cytosol] → ADP [cytosol] + H+ [cytosol] + 1,2-ditetradec-7-enoyl-sn-glycerol 3-phosphate [periplasm] + Phosphate [cytosol] | several | - | G_fig_222_273_peg_1530 or G_fig_222_273_peg_1954 | -
Phosphatidate transport via ABC system (n-C16:0, periplasm) | ATP [cytosol] + H2O [cytosol] + 1,2-dihexadecanoyl-sn-glycerol 3-phosphate [cytosol] → ADP [cytosol] + H+ [cytosol] + 1,2-dihexadecanoyl-sn-glycerol 3-phosphate [periplasm] + Phosphate [cytosol] | several | - | G_fig_222_273_peg_1530 or G_fig_222_273_peg_1954 | -
Phosphatidate transport via ABC system (n-C16:1, periplasm) | ATP [cytosol] + H2O [cytosol] + 1,2-dihexadec-9-enoyl-sn-glycerol 3-phosphate [cytosol] → ADP [cytosol] + H+ [cytosol] + 1,2-dihexadec-9-enoyl-sn-glycerol 3-phosphate [periplasm] + Phosphate [cytosol] | several | - | G_fig_222_273_peg_1530 or G_fig_222_273_peg_1954 | -
Phosphatidate transport via ABC system (n-C18:0, periplasm) | ATP [cytosol] + H2O [cytosol] + 1,2-dioctadecanoyl-sn-glycerol 3-phosphate [cytosol] → ADP [cytosol] + H+ [cytosol] + 1,2-dioctadecanoyl-sn-glycerol 3-phosphate [periplasm] + Phosphate [cytosol] | several | - | G_fig_222_273_peg_1530 or G_fig_222_273_peg_1954 | -
Phosphatidate transport via ABC system (n-C18:1, periplasm) | ATP [cytosol] + H2O [cytosol] + 1,2-dioctadec-11-enoyl-sn-glycerol 3-phosphate [cytosol] → ADP [cytosol] + H+ [cytosol] + 1,2-dioctadec-11-enoyl-sn-glycerol 3-phosphate [periplasm] + Phosphate [cytosol] | several | - | G_fig_222_273_peg_1530 or G_fig_222_273_peg_1954 | -
Phosphatidylethanolamine transport via ABC system (n-C12:0, periplasm) | ATP [cytosol] + H2O [cytosol] + Phosphatidylethanolamine (didodecanoyl, n-C12:0) [cytosol] → ADP [cytosol] + H+ [cytosol] + Phosphatidylethanolamine (didodecanoyl, n-C12:0) [periplasm] + Phosphate [cytosol] | several | - | G_fig_222_273_peg_1530 or G_fig_222_273_peg_1954 | -
Phosphatidylethanolamine transport via ABC system (n-C14:0, periplasm) | ATP [cytosol] + H2O [cytosol] + Phosphatidylethanolamine (ditetradecanoyl, n-C14:0) [cytosol] → ADP [cytosol] + H+ [cytosol] + Phosphatidylethanolamine (ditetradecanoyl, n-C14:0) [periplasm] + Phosphate [cytosol] | several | - | G_fig_222_273_peg_1530 or G_fig_222_273_peg_1954 | -
Phosphatidylethanolamine transport via ABC system (n-C14:1, periplasm) | ATP [cytosol] + H2O [cytosol] + Phosphatidylethanolamine (ditetradec-7-enoyl, n-C14:1) [cytosol] → ADP [cytosol] + H+ [cytosol] + Phosphatidylethanolamine (ditetradec-7-enoyl, n-C14:1) [periplasm] + Phosphate [cytosol] | several | - | G_fig_222_273_peg_1530 or G_fig_222_273_peg_1954 | -
Phosphatidylethanolamine transport via ABC system (n-C16:0, periplasm) | ATP [cytosol] + H2O [cytosol] + Phosphatidylethanolamine (dihexadecanoyl, n-C16:0) [cytosol] → ADP [cytosol] + H+ [cytosol] + Phosphatidylethanolamine (dihexadecanoyl, n-C16:0) [periplasm] + Phosphate [cytosol] | several | - | G_fig_222_273_peg_1530 or G_fig_222_273_peg_1954 | -
Phosphatidylethanolamine transport via ABC system (n-C16:1, periplasm) | ATP [cytosol] + H2O [cytosol] + Phosphatidylethanolamine (dihexadec-9enoyl, n-C16:1) [cytosol] → ADP [cytosol] + H+ [cytosol] + Phosphatidylethanolamine (dihexadec-9enoyl, n-C16:1) [periplasm] + Phosphate [cytosol] | several | - | G_fig_222_273_peg_1530 or G_fig_222_273_peg_1954 | -
Phosphatidylethanolamine transport via ABC system (n-C18:0, periplasm) | ATP [cytosol] + H2O [cytosol] + Phosphatidylethanolamine (dioctadecanoyl, n-C18:0) [cytosol] → ADP [cytosol] + H+ [cytosol] + Phosphatidylethanolamine (dioctadecanoyl, n-C18:0) [periplasm] + Phosphate [cytosol] | several | - | G_fig_222_273_peg_1530 or G_fig_222_273_peg_1954 | -
Phosphatidylethanolamine transport via ABC system (n-C18:1, periplasm) | ATP [cytosol] + H2O [cytosol] + Phosphatidylethanolamine (dioctadec-11-enoyl, n-C18:1) [cytosol] → ADP [cytosol] + H+ [cytosol] + Phosphatidylethanolamine (dioctadec-11-enoyl, n-C18:1) [periplasm] + Phosphate [cytosol] | several | - | G_fig_222_273_peg_1530 or G_fig_222_273_peg_1954 | -
Phosphatidylglycerol transport via ABC system (n-C12:0, periplasm) | ATP [cytosol] + H2O [cytosol] + Phosphatidylglycerol (didodecanoyl, n-C12:0) [cytosol] → ADP [cytosol] + H+ [cytosol] + Phosphatidylglycerol (didodecanoyl, n-C12:0) [periplasm] + Phosphate [cytosol] | several | - | G_fig_222_273_peg_1530 or G_fig_222_273_peg_1954 | -
Phosphatidylglycerol transport via ABC system (n-C14:0, periplasm) | ATP [cytosol] + H2O [cytosol] + Phosphatidylglycerol (ditetradecanoyl, n-C14:0) [cytosol] → ADP [cytosol] + H+ [cytosol] + Phosphatidylglycerol (ditetradecanoyl, n-C14:0) [periplasm] + Phosphate [cytosol] | several | - | G_fig_222_273_peg_1530 or G_fig_222_273_peg_1954 | -
Phosphatidylglycerol transport via ABC system (n-C14:1, periplasm) | ATP [cytosol] + H2O [cytosol] + Phosphatidylglycerol (ditetradec-7-enoyl, n-C14:1) [cytosol] → ADP [cytosol] + H+ [cytosol] + Phosphatidylglycerol (ditetradec-7-enoyl, n-C14:1) [periplasm] + Phosphate [cytosol] | several | - | G_fig_222_273_peg_1530 or G_fig_222_273_peg_1954 | -
Phosphatidylglycerol transport via ABC system (n-C16:0, periplasm) | ATP [cytosol] + H2O [cytosol] + Phosphatidylglycerol (dihexadecanoyl, n-C16:0) [cytosol] → ADP [cytosol] + H+ [cytosol] + Phosphatidylglycerol (dihexadecanoyl, n-C16:0) [periplasm] + Phosphate [cytosol] | several | - | G_fig_222_273_peg_1530 or G_fig_222_273_peg_1954 | -
Phosphatidylglycerol transport via ABC system (n-C16:1, periplasm) | ATP [cytosol] + H2O [cytosol] + Phosphatidylglycerol (dihexadec-9-enoyl, n-C16:1) [cytosol] → ADP [cytosol] + H+ [cytosol] + Phosphatidylglycerol (dihexadec-9-enoyl, n-C16:1) [periplasm] + Phosphate [cytosol] | several | - | G_fig_222_273_peg_1530 or G_fig_222_273_peg_1954 | -
Phosphatidylglycerol transport via ABC system (n-C18:0, periplasm) | ATP [cytosol] + H2O [cytosol] + Phosphatidylglycerol (dioctadecanoyl, n-C18:0) [cytosol] → ADP [cytosol] + H+ [cytosol] + Phosphatidylglycerol (dioctadecanoyl, n-C18:0) [periplasm] + Phosphate [cytosol] | several | - | G_fig_222_273_peg_1530 or G_fig_222_273_peg_1954 | -
Phosphatidylglycerol transport via ABC system (n-C18:1, periplasm) | ATP [cytosol] + H2O [cytosol] + Phosphatidylglycerol (dioctadec-11-enoyl, n-C18:1) [cytosol] → ADP [cytosol] + H+ [cytosol] + Phosphatidylglycerol (dioctadec-11-enoyl, n-C18:1) [periplasm] + Phosphate [cytosol] | several | - | G_fig_222_273_peg_1530 or G_fig_222_273_peg_1954 | -
Phosphatidylglycerophosphate transport via ABC system (n-C12:0, periplasm) | ATP [cytosol] + H2O [cytosol] + Phosphatidylglycerophosphate (didodecanoyl, n-C12:0) [cytosol] → ADP [cytosol] + H+ [cytosol] + Phosphatidylglycerophosphate (didodecanoyl, n-C12:0) [periplasm] + Phosphate [cytosol] | several | - | G_fig_222_273_peg_1530 or G_fig_222_273_peg_1954 | -
Phosphatidylglycerophosphate transport via ABC system (n-C14:0, periplasm) | ATP [cytosol] + H2O [cytosol] + Phosphatidylglycerophosphate (ditetradecanoyl, n-C14:0) [cytosol] → ADP [cytosol] + H+ [cytosol] + Phosphatidylglycerophosphate (ditetradecanoyl, n-C14:0) [periplasm] + Phosphate [cytosol] | several | - | G_fig_222_273_peg_1530 or G_fig_222_273_peg_1954 | -
Phosphatidylglycerophosphate transport via ABC system (n-C14:1, periplasm) | ATP [cytosol] + H2O [cytosol] + Phosphatidylglycerophosphate (ditetradec-7-enoyl, n-C14:1) [cytosol] → ADP [cytosol] + H+ [cytosol] + Phosphatidylglycerophosphate (ditetradec-7-enoyl, n-C14:1) [periplasm] + Phosphate [cytosol] | several | - | G_fig_222_273_peg_1530 or G_fig_222_273_peg_1954 | -
Phosphatidylglycerophosphate transport via ABC system (n-C16:0, periplasm) | ATP [cytosol] + H2O [cytosol] + Phosphatidylglycerophosphate (dihexadecanoyl, n-C16:0) [cytosol] → ADP [cytosol] + H+ [cytosol] + Phosphatidylglycerophosphate (dihexadecanoyl, n-C16:0) [periplasm] + Phosphate [cytosol] | several | - | G_fig_222_273_peg_1530 or G_fig_222_273_peg_1954 | -
Phosphatidylglycerophosphate transport via ABC system (n-C16:1, periplasm) | ATP [cytosol] + H2O [cytosol] + Phosphatidylglycerophosphate (dihexadec-9-enoyl, n-C16:1) [cytosol] → ADP [cytosol] + H+ [cytosol] + Phosphatidylglycerophosphate (dihexadec-9-enoyl, n-C16:1) [periplasm] + Phosphate [cytosol] | several | - | G_fig_222_273_peg_1530 or G_fig_222_273_peg_1954 | -
Phosphatidylglycerophosphate transport via ABC system (n-C18:0, periplasm) | ATP [cytosol] + H2O [cytosol] + Phosphatidylglycerophosphate (dioctadecanoyl, n-C18:0) [cytosol] → ADP [cytosol] + H+ [cytosol] + Phosphatidylglycerophosphate (dioctadecanoyl, n-C18:0) [periplasm] + Phosphate [cytosol] | several | - | G_fig_222_273_peg_1530 or G_fig_222_273_peg_1954 | -
Phosphatidylglycerophosphate transport via ABC system (n-C18:1, periplasm) | ATP [cytosol] + H2O [cytosol] + Phosphatidylglycerophosphate (dioctadec-11-enoyl, n-C18:1) [cytosol] → ADP [cytosol] + H+ [cytosol] + Phosphatidylglycerophosphate (dioctadec-11-enoyl, n-C18:1) [periplasm] + Phosphate [cytosol] | several | - | G_fig_222_273_peg_1530 or G_fig_222_273_peg_1954 | -
Phosphate transport in via three Na+ symporter (periplasm) | 3 Sodium [periplasm] + Phosphate [periplasm] → 3 Sodium [cytosol] + Phosphate [cytosol] | several | - | G_fig_222_273_peg_1649 | -
Pantothenate sodium symporter (periplasm) | Sodium [periplasm] + (R)-Pantothenate [periplasm] → Sodium [cytosol] + (R)-Pantothenate [cytosol] | several | - | G_fig_222_273_peg_301 | -
H+/Propionate symporter (periplasm) | H+ [periplasm] + Propionate (n-C3:0) [periplasm] → H+ [cytosol] + Propionate (n-C3:0) [cytosol] | several | - | G_fig_222_273_peg_1186 | -
Na+/Propionate symporter (periplasm) | Sodium [periplasm] + Propionate (n-C3:0) [periplasm] → Sodium [cytosol] + Propionate (n-C3:0) [cytosol] | several | - | G_fig_222_273_peg_1186 | -

Subsystem: Transport, Inner Membrane